Path2Models BMID000000142285: Propanoate metabolism
Organism: Sinorhizobium fredii USDA 257
22 reactions and 34 genes.
The model assigns no subsystems; reactions are grouped by the KEGG pathway of their KEGG reaction, so a group may be only a fragment of its pathway. Arrows are two-way because the pipeline did not curate directions.

1. Acetyl-CoA:acetyl-CoA C-acetyltransferase (MNXR341_i), EC 2.3.1.16, 2.3.1.9
   CoA + acetoacetyl-CoA(4-) <-> 2 acetyl-CoA(4-)  (intracellular)
   Genes: USDA257_c01480 or USDA257_c06000 or USDA257_c20120 or USDA257_c54090 or USDA257_c57130
   KEGG R00238

2. malonyl-CoA carboxy-lyase (acetyl-CoA-forming) (MNXR3439_i), EC 4.1.1.9
   H(+) + malonyl-CoA(5-) <-> CO(2) + acetyl-CoA(4-)  (intracellular)
   Genes: USDA257_c22880
   KEGG R00233

3. 3-Oxopropanoate:NAD+ oxidoreductase (decarboxylating, CoA-acetylating) (MNXR3607_i), EC 1.2.1.-, 1.2.1.18, 1.2.1.27
   CoA + 3-oxopropanoate + NAD(+) <-> NADH(2-) + CO(2) + acetyl-CoA(4-)  (intracellular)
   Genes: USDA257_c03770
   KEGG R00705

4. 3-Oxopropanoate:NADP+ oxidoreductase (decarboxylating, CoA-acetylating) (MNXR5704_i), EC 1.2.1.-, 1.2.1.18
   CO(2) + acetyl-CoA(4-) + NADPH <-> CoA + 3-oxopropanoate + NADP(+)  (intracellular)
   Genes: USDA257_c03770
   KEGG R00706

5. L-Alanine:3-oxopropanoate aminotransferase (MNXR738_i), EC 2.6.1.18
   3-oxopropanoate + L-alanine zwitterion <-> beta-alanine zwitterion + pyruvate  (intracellular)
   Genes: USDA257_c47340 or USDA257_c58070 or USDA257_c10570
   KEGG R00907

6. beta-alanine:2-oxoglutarate aminotransferase (MNXR32735_i), EC 2.6.1.19, 2.6.1.55
   3-oxopropanoate + L-glutamate <-> beta-alanine zwitterion + 2-oxoglutarate  (intracellular)
   Genes: USDA257_c10570 or USDA257_c47340 or USDA257_c58070
   KEGG R00908

7. 3-oxopropanoate:NADP+ oxidoreductase (CoA-malonylating) (MNXR8994_i), EC 1.2.1.-, 1.2.1.18, 1.2.1.75
   H(+) + malonyl-CoA(5-) + NADPH <-> CoA + 3-oxopropanoate + NADP(+)  (intracellular)
   Genes: USDA257_c03770
   KEGG R00740

8. Acetyl-CoA:carbon-dioxide ligase (ADP-forming) (MNXR358_i), EC 6.4.1.2
   H(+) + malonyl-CoA(5-) + ADP + phosphate <-> acetyl-CoA(4-) + ATP + bicarbonate  (intracellular)
   Genes: USDA257_c33570 or USDA257_c33580 or USDA257_c50880 or USDA257_c58920 or USDA257_c17780 or USDA257_c25160
   KEGG R00742

9. Propanoyl-CoA:carbon-dioxide ligase (ADP-forming) (MNXR4384_i), EC 6.4.1.3
   H(+) + (S)-methylmalonyl-CoA(5-) + ADP + phosphate <-> ATP + bicarbonate + propionyl-CoA(4-)  (intracellular)
   Genes: USDA257_c15580 or USDA257_c15600
   KEGG R01859

10. (S)-Methylmalonate semialdehyde:NAD+ oxidoreductase (CoA-propanoylating) (MNXR3609_i), EC 1.2.1.27
   CoA + NAD(+) + (S)-methylmalonate semialdehyde <-> NADH(2-) + CO(2) + propionyl-CoA(4-)  (intracellular)
   Genes: USDA257_c03770
   KEGG R00935

11. Acetoacetate carboxy-lyase (acetone-forming) (MNXR472_i), EC 4.1.1.4
   H(+) + acetoacetate <-> CO(2) + acetone  (intracellular)
   Genes: USDA257_c17320 or USDA257_c17360
   KEGG R01366

12. 3-Oxopropanoate:NAD+ oxidoreductase (decarboxylating, CoA-acetylating) (MNXR15324_i), EC 1.2.1.18
   H(+) + NADH(2-) + (R)-methylmalonyl-CoA(5-) <-> CoA + NAD(+) + (S)-methylmalonate semialdehyde  (intracellular)
   Genes: USDA257_c03770
   KEGG R03381

13. propanoyl-CoA:phosphate propanoyltransferase (MNXR4501_i), EC 2.3.1.8, 2.3.1.n10
   CoA + propanoyl phosphate <-> propionyl-CoA(4-) + phosphate  (intracellular)
   Genes: USDA257_c10530
   KEGG R00921

14. Propionyladenylate:CoA propionyltransferase (MNXR5630_i), EC 6.2.1.1, 6.2.1.17
   H(+) + AMP + propionyl-CoA(4-) <-> CoA + propanoyl-AMP(1-)  (intracellular)
   Genes: USDA257_c58470 or USDA257_c50400 or USDA257_c58430 or USDA257_p00260
   KEGG R00926

15. ATP:propanoate adenylyltransferase (MNXR5887_i), EC 2.8.3.1, 6.2.1.1, 6.2.1.17
   H(+) + ATP + propionate <-> diphosphate(3-) + propanoyl-AMP(1-)  (intracellular)
   Genes: USDA257_c58470 or USDA257_c50400 or USDA257_c58430 or USDA257_p00260
   KEGG R01354

16. 3-Hydroxypropionyl-CoA hydro-lyase (MNXR4458_i), EC 4.2.1.116, 4.2.1.17
   H2O + acryloyl-CoA(4-) <-> 3-hydroxypropanoyl-CoA(4-)  (intracellular)
   Genes: USDA257_c01470 or USDA257_c15550 or USDA257_c62210
   KEGG R03045

17. glycerone-phosphate phosphate-lyase (methylglyoxal-forming) (MNXR3520_i), EC 4.2.3.3
   methylglyoxal + phosphate <-> glycerone phosphate  (intracellular)
   Genes: USDA257_c59850
   KEGG R01016

18. ATP:propanoate phosphotransferase (MNXR4375_i), EC 2.7.2.1, 2.7.2.15
   ATP + propionate <-> propanoyl phosphate + ADP  (intracellular)
   Genes: USDA257_c10540
   KEGG R01353

19. Succinate:CoA ligase (ADP-forming) (MNXR4958_i), EC 6.2.1.4, 6.2.1.5
   ADP + phosphate + succinyl-CoA(5-) <-> CoA + succinate(2-) + ATP  (intracellular)
   Genes: USDA257_c55780 or USDA257_c55790
   KEGG R00405

20. Succinate:CoA ligase (GDP-forming) (MNXR55927_i), EC 6.2.1.4
   H(+) + CoA + succinate(2-) + GTP <-> GDP(2-) + phosphate + succinyl-CoA(5-)  (intracellular)
   Genes: USDA257_c55780 or USDA257_c55790
   KEGG R00432

21. (R)-Methylmalonyl-CoA CoA-carbonylmutase (MNXR3604_i), EC 5.4.99.2
   succinyl-CoA(5-) <-> (R)-methylmalonyl-CoA(5-)  (intracellular)
   Genes: USDA257_c15610
   KEGG R00833

22. Methylmalonyl-CoA epimerase (MNXR3601_i), EC 5.1.99.1
   (R)-methylmalonyl-CoA(5-) <-> (S)-methylmalonyl-CoA(5-)  (intracellular)
   Genes: USDA257_c33150
   KEGG R02765